One subsystem of 243273.25 (emmamglass/ProbioticsAndWomensHealth), a genome-scale metabolic model of Mycoplasmoides genitalium G37: 8 reactions and 1 gene.
The model file names no subsystems; reactions are grouped by the subsystem or pathway that their identifiers have in BiGG, VMH, KEGG or MetaCyc, so a group may be only a fragment of its pathway.
The model names genes by KEGG entries, such as kim:G3T16_04170. These are probably homologs, not this organism's own genes.

1. Udp-N-Acetylmuramoyl-L-Alanyl-D-Glutamyl-L-Lysine:Alanyl-D-Alanine Ligase (Adp-Forming), EC 6.3.2.10
   UDP-N-acetylmuramoyl-L-alanyl-D-glutamyl-L-lysine + ATP + Ala-Ala <-> UDP-N-acetylmuramoyl-L-alanyl-D-glutamyl-L-lysyl-D-alanyl-D-alanine + ADP + Phosphate + H+  (cytosol)
   Genes: kim:G3T16_04170

2. Undecaprenyl-diphosphate phosphohydrolase, EC 3.6.1.27
   Bactoprenyl diphosphate + H2O -> Undecaprenylphosphate + Phosphate + 2 H+  (cytosol)

3. Udp-N-Acetylmuramoyl-L-Alanyl-Gamma-D-Glutamyl-Meso-2,6-Diaminopimeloyl-D-Alanyl-D-Alanine:Undecaprenyl-Phosphate Phospho-N-Acetylmuramoyl-Pentapeptide-Transferase, EC 2.7.8.13
   Undecaprenylphosphate + UDP-N-acetylmuramoyl-L-alanyl-D-glutamyl-6-carboxy-L-lysyl-D-alanyl- D-alanine <-> Undecaprenyl-diphospho-N-acetylmuramoyl-L-alanyl-D-glutamyl-meso-2-6-diaminopimeloyl-D-alanyl-D-alanine + UMP  (cytosol)

4. Udpmurac(Oyl-L-Ala-D-Gamma-Glu-L-Lys-D-Ala-D-Ala):Undecaprenyl-Phosphate Phospho-N-Acetylmuramoyl-Pentapeptide-Transferase
   UDPMurAc(oyl-L-Ala-D-gamma-Glu-L-Lys-D-Ala-D-Ala) + (2Z,6Z,10Z,14Z,18Z,22Z,26Z,30Z,34E,38E)-3,7,11,15,19,23,27,31,35,39,43-undecamethyltetratetraconta-2,6,10,14,18,22,26,30,34,38,42-undecaen-1-yl phosphate <-> MurAc(oyl-L-Ala-D-gamma-Glu-L-Lys-D-Ala-D-Ala)-diphospho- undecaprenol + UMP  (cytosol)

5. Udp-N-Acetyl-D-Glucosamine:N-Acetyl-Alpha-D-Muramyl(Oyl-L-Ala-Gamma-D-Glu-L-Lys-D-Ala-D-Ala)-Diphosphoundecaprenol 4-Beta-N-Acetylglucosaminlytransferase, EC 2.4.1.227
   UDP-N-acetylglucosamine + MurAc(oyl-L-Ala-D-gamma-Glu-L-Lys-D-Ala-D-Ala)-diphospho- undecaprenol <-> Undecaprenyl-diphospho-N-acetylmuramoyl-(N-acetylglucosamine)-L-alanyl-gamma-D-glutamyl-L-lysyl-D-alanyl-D-alanine + UDP  (cytosol)

6. Udp-N-Acetyl-D-Glucosamine:Undecaprenyl-Diphospho-N-Acetylmuramoyl-L-Alanyl-Gamma-D-Glutamyl-Meso-2,6-Diaminopimeloyl-D-Alanyl-D-Alanine 4-Beta-N-Acetylglucosaminlytransferase, EC 2.4.1.227
   Undecaprenyl-diphospho-N-acetylmuramoyl-L-alanyl-D-glutamyl-meso-2-6-diaminopimeloyl-D-alanyl-D-alanine + UDP-N-acetylglucosamine <-> Undecaprenyl-diphospho-N-acetylmuramoyl--N-acetylglucosamine-L-ala-D-glu-meso-2-6-diaminopimeloyl-D-ala-D-ala + UDP  (cytosol)

7. UDP-N-acetylmuramoyl-L-alanyl-D-glutamate:L-lysine ligase, EC 6.3.2.7
   ATP + L-Lysine + UDP-N-acetylmuramoyl-L-alanyl-D-glutamate -> UDP-N-acetylmuramoyl-L-alanyl-gamma-D-glutamyl-L-lysine + ADP + Phosphate + H+  (cytosol)

8. UDP-N-acetylmuramoyl-L-alanyl-D-glutamyl-L-lysine:alanyl-D-alanine, EC 6.3.2.10
   UDP-N-acetylmuramoyl-L-alanyl-gamma-D-glutamyl-L-lysine + ATP + Ala-Ala -> UDPMurAc(oyl-L-Ala-D-gamma-Glu-L-Lys-D-Ala-D-Ala) + ADP + Phosphate + H+  (cytosol)

Subsystem: Peptidoglycan biosynthesis